A KEGG organism pathway
Organism: Flavihumibacter fluvii (Prokaryotes > Bacteria > Bacteroidota > Flavihumibacter) (part 7 of 7)
Projected from a reference pathway through KEGG orthologs, so not all of it need apply to this organism.

[Further reactions]
- Globotriaosylceramide <=> Globoside. H2O + Globoside <=> N-Acetyl-D-galactosamine + Globotriaosylceramide (R05963, EC 3.2.1.52). Catalysed by hexosaminidase: KJS93_05280, KJS93_05450, KJS93_07380, KJS93_09775, KJS93_12290, KJS93_18135, KJS93_18375, KJS93_18750.
- GM3 <=> GM2. GM2 + H2O <=> GM3 + N-Acetyl-D-galactosamine (R06004, EC 3.2.1.52). Catalysed by hexosaminidase: KJS93_05280, KJS93_05450, KJS93_07380, KJS93_09775, KJS93_12290, KJS93_18135, KJS93_18375, KJS93_18750.
- 4-Deoxy-L-threo-hex-4-enopyranuronate <=> 5-Dehydro-4-deoxy-D-glucuronate (R13196, EC 4.2.99.25). Catalysed by unsaturated pyranuronate lyase: KJS93_04075.
- Cardiolipin <=> Phosphatidylglycerol. 2 Phosphatidylglycerol <=> Cardiolipin + Glycerol (R07390, EC 2.7.8.-). Catalysed by cardiolipin synthase A/B: KJS93_11015.
- D-Glucose 6-phosphate <=> D-Glucose. ATP + D-Glucose <=> ADP + D-Glucose 6-phosphate (R00299, EC 2.7.1.2). Catalysed by glucokinase: KJS93_02985, KJS93_06310, KJS93_21505.
- D-Glucose 6-phosphate <=> D-Fructose 6-phosphate (R00771, EC 5.3.1.9). Catalysed by glucose-6-phosphate isomerase: pgi.
- D-Ornithine <=> 5-Amino-2-oxopentanoic acid. D-Ornithine + 2-Oxo acid <=> 5-Amino-2-oxopentanoic acid + D-Amino acid (R02459, EC 2.6.1.21). Catalysed by D-alanine transaminase: KJS93_08000.
- Lactosylceramide <=> Glucosylceramide. Lactosylceramide + H2O <=> Glucosylceramide + D-Galactose (R03355, EC 3.2.1.23). Catalysed by beta-galactosidase: KJS93_12235.
- Lactosylceramide sulfate <=> Gangliotriaosylceramide-II3 sulfate. Gangliotriaosylceramide-II3 sulfate + H2O <=> Lactosylceramide sulfate + N-Acetyl-D-galactosamine (R12963, EC 3.2.1.52). Catalysed by hexosaminidase: KJS93_05280, KJS93_05450, KJS93_07380, KJS93_09775, KJS93_12290, KJS93_18135, KJS93_18375, KJS93_18750.
- Glutathione <=> Cys-Gly. Glutathione + H2O <=> Cys-Gly + L-Glutamate (R00494, EC 3.4.19.13). Catalysed by gamma-glutamyltranspeptidase / glutathione hydrolase: ggt (KJS93_02130).
- Cys-Gly <=> Glycine + L-Cysteine. Cys-Gly + H2O <=> L-Cysteine + Glycine (R00899, EC 3.4.11.2). Catalysed by aminopeptidase N: KJS93_00840.
- Glutathione <=> (5-L-Glutamyl)-L-amino acid. Glutathione + L-Amino acid <=> Cys-Gly + (5-L-Glutamyl)-L-amino acid (R01262, EC 2.3.2.2). Catalysed by gamma-glutamyltranspeptidase / glutathione hydrolase: ggt.
- R-S-Glutathione <=> R-S-Cysteinylglycine. R-S-Glutathione + H2O <=> R-S-Cysteinylglycine + L-Glutamate (R03916, EC 2.3.2.2). Catalysed by gamma-glutamyltranspeptidase / glutathione hydrolase: ggt.
- R-S-Cysteinylglycine <=> S-Substituted L-cysteine. R-S-Cysteinylglycine + H2O <=> S-Substituted L-cysteine + Glycine (R04951, EC 3.4.11.2). Catalysed by aminopeptidase N: KJS93_00840.
- Glutathione disulfide <=> Glutathione. Hydrogen peroxide + 2 Glutathione <=> Glutathione disulfide + 2 H2O (R00274, EC 1.11.1.9). Catalysed by glutathione peroxidase: KJS93_14315, KJS93_19520.
- L-Fucono-1,5-lactone <=> L-Fuconate. L-Fucono-1,5-lactone + H2O <=> L-Fuconate (R10689, EC 3.1.1.120). Catalysed by L-fucono-1,5-lactonase: KJS93_07870.
- Peptide <=> L-Proline. Peptide + H2O <=> L-Proline + Peptide (R00135, EC 3.4.11.5). Catalysed by proline iminopeptidase: KJS93_06475, KJS93_10190, KJS93_16690.
- 4-Hydroxy-2-oxoglutarate <=> Glyoxylate. 4-Hydroxy-2-oxoglutarate <=> Pyruvate + Glyoxylate (R00470, EC 4.1.3.42). Catalysed by 2-dehydro-3-deoxyphosphogluconate aldolase / (4S)-4-hydroxy-2-oxoglutarate aldolase: KJS93_04390, eda.
- L-Asparagine <=> L-Aspartate. L-Asparagine + H2O <=> L-Aspartate + Ammonia (R00485, EC 3.5.1.1). Catalysed by L-asparaginase: KJS93_13370.
- L-Asparagine <=> L-Aspartate. ATP + L-Aspartate + L-Glutamine + H2O <=> AMP + Diphosphate + L-Asparagine + L-Glutamate (R00578, EC 6.3.5.4). Catalysed by asparagine synthase (glutamine-hydrolysing): asnB (KJS93_08895), asnB (KJS93_17340).
- ITP <=> IMP. ITP + H2O <=> IMP + Diphosphate (R00720, EC 3.6.1.66). Catalysed by XTP/dITP diphosphohydrolase: rdgB.
- ITP <=> IDP. ATP + IDP <=> ADP + ITP (R00722, EC 2.7.4.6). Catalysed by nucleoside-diphosphate kinase: KJS93_06590.
- Ethanol <=> Acetaldehyde. Ethanol + NADP+ <=> Acetaldehyde + NADPH + H+ (R00746, EC 1.1.1.2). Catalysed by alcohol dehydrogenase (NADP+): KJS93_02615, KJS93_05325, KJS93_11790.
- Ethanol <=> Acetaldehyde. Ethanol + NAD+ <=> Acetaldehyde + NADH + H+ (R00754, EC 1.1.1.1). Catalysed by alcohol dehydrogenase: KJS93_14680.
- D-Sorbitol <=> D-Fructose. D-Sorbitol + NAD+ <=> D-Fructose + NADH + H+ (R00875, EC 1.1.1.14). Catalysed by L-iditol 2-dehydrogenase: KJS93_07405.
- Dolichyl phosphate D-mannose <=> GDP-mannose + Dolichyl phosphate. GDP-mannose + Dolichyl phosphate <=> GDP + Dolichyl phosphate D-mannose (R01009, EC 2.4.1.83). Catalysed by dolichol-phosphate mannosyltransferase: KJS93_09190.
- D-Ribose <=> D-Ribose 5-phosphate. ATP + D-Ribose <=> ADP + D-Ribose 5-phosphate (R01051, EC 2.7.1.15). Catalysed by ribokinase: rbsK (KJS93_06415).
- Histamine <=> L-Histidine. L-Histidine <=> Histamine + CO2 (R01167, EC 4.1.1.22). Catalysed by histidine decarboxylase: KJS93_02675.
- O-Acetyl-L-homoserine <=> L-Homocysteine. O-Acetyl-L-homoserine + Hydrogen sulfide <=> L-Homocysteine + Acetate (R01287, EC 2.5.1.49). Catalysed by O-acetylhomoserine (thiol)-lyase: KJS93_17645.
- 2-Oxosuccinamate <=> Oxaloacetate. 2-Oxosuccinamate + H2O <=> Oxaloacetate + Ammonia (R00348, EC 3.5.1.3). Catalysed by omega-amidase: KJS93_16395.
- Acyl-[acyl-carrier protein] <=> trans-2,3-Dehydroacyl-[acyl-carrier protein]. Acyl-[acyl-carrier protein] + NADP+ <=> trans-2,3-Dehydroacyl-[acyl-carrier protein] + NADPH + H+ (R01404, EC 1.3.1.10). Catalysed by enoyl-[acyl-carrier protein] reductase I: KJS93_11230.
- 2-Dehydro-3-deoxy-D-xylonate <=> 2,5-Dioxopentanoate. 2-Dehydro-3-deoxy-D-xylonate <=> 2,5-Dioxopentanoate + H2O (R09186, EC 4.2.1.141). Catalysed by 2-dehydro-3-deoxy-D-arabinonate dehydratase: KJS93_12195.
- D-Xylose <=> D-Xylulose (R01432, EC 5.3.1.5). Catalysed by xylose isomerase: xylA.
- D-Xylose <=> Xylitol. Xylitol + Oxygen <=> D-Xylose + Hydrogen peroxide (R07152, EC 1.1.3.41). Catalysed by alditol oxidase: KJS93_03690.
- Cob(I)alamin <=> Cobamide coenzyme. ATP + Cob(I)alamin <=> Triphosphate + Cobamide coenzyme (R01492, EC 2.5.1.17). Catalysed by cob(I)alamin adenosyltransferase: KJS93_11215.
- Deoxycytidine <=> dCMP. dCMP + H2O <=> Deoxycytidine + Orthophosphate (R01664, EC 3.1.3.5). Catalysed by 5'-nucleotidase: KJS93_21680; 5'/3'-nucleotidase: surE.
- Deoxycytidine <=> dCMP. ATP + Deoxycytidine <=> ADP + dCMP (R01666, EC 2.7.1.74). Catalysed by deoxyadenosine/deoxycytidine kinase: KJS93_11195.
- Pyridoxal <=> Pyridoxamine. Pyridoxamine + H2O + Oxygen <=> Pyridoxal + Ammonia + Hydrogen peroxide (R01710, EC 1.4.3.5). Catalysed by pyridoxamine 5'-phosphate oxidase: pdxH.
- Pyridoxal <=> Pyridoxine. Pyridoxine + Oxygen <=> Pyridoxal + Hydrogen peroxide (R01711, EC 1.4.3.5). Catalysed by pyridoxamine 5'-phosphate oxidase: pdxH.
- (R)-S-Lactoylglutathione <=> (R)-Lactate. (R)-S-Lactoylglutathione + H2O <=> Glutathione + (R)-Lactate (R01736, EC 3.1.2.6). Catalysed by hydroxyacylglutathione hydrolase: KJS93_02355, KJS93_09825, KJS93_13555, KJS93_19805.
- O-Acetyl-L-homoserine <=> L-Homoserine. Acetyl-CoA + L-Homoserine <=> CoA + O-Acetyl-L-homoserine (R01776, EC 2.3.1.31). Catalysed by homoserine O-acetyltransferase/O-succinyltransferase: metX.
- Quinate <=> 3-Dehydroquinate. Quinate + PQQ <=> PQQH2 + 3-Dehydroquinate (R01873, EC 1.1.5.8). Catalysed by quinate dehydrogenase (quinone): KJS93_09750.
- O-Acetyl-L-homoserine <=> L-Homocysteine. O-Acetyl-L-homoserine + Thiosulfate + Thioredoxin + H+ <=> L-Homocysteine + Sulfite + Thioredoxin disulfide + Acetate (R02026). Catalysed by O-acetylhomoserine (thiol)-lyase: KJS93_17645.
- Imidazole-4-acetaldehyde <=> Imidazole-4-acetate. Imidazole-4-acetaldehyde + NAD+ + H2O <=> Imidazole-4-acetate + NADH + H+ (R04065, EC 1.2.1.3). Catalysed by aldehyde dehydrogenase (NAD+): KJS93_19515.
- N-Methylhistamine <=> Methylimidazole acetaldehyde. N-Methylhistamine + H2O + Oxygen <=> Methylimidazole acetaldehyde + Ammonia + Hydrogen peroxide (R04674, EC 1.4.3.4). Catalysed by monoamine oxidase: KJS93_09865.
- Mannitol <=> D-Mannitol 1-phosphate. D-Mannitol 1-phosphate + H2O <=> Mannitol + Orthophosphate (R02167, EC 3.1.3.22). Catalysed by mannitol-1-/sugar-/sorbitol-6-/2-deoxyglucose-6-phosphatase: hxpB (KJS93_01995).
- Nicotinamide-beta-riboside <=> Nicotinamide. Nicotinamide-beta-riboside + Orthophosphate <=> Nicotinamide + alpha-D-Ribose 1-phosphate (R02294, EC 2.4.2.1). Catalysed by purine-nucleoside phosphorylase: KJS93_04295.
- Nicotinamide-beta-riboside <=> Nicotinamide D-ribonucleotide. Nicotinamide D-ribonucleotide + H2O <=> Nicotinamide-beta-riboside + Orthophosphate (R02323, EC 3.1.3.5). Catalysed by 5'-nucleotidase: KJS93_21680; 5'/3'-nucleotidase: surE.
- Nicotinamide D-ribonucleotide <=> NAD+. ATP + Nicotinamide D-ribonucleotide <=> Diphosphate + NAD+ (R00137, EC 2.7.7.18). Catalysed by nicotinate-nucleotide adenylyltransferase: KJS93_16465.
- L-Rhamnose <=> L-Rhamnulose (R02437, EC 5.3.1.14). Catalysed by L-rhamnose isomerase / sugar isomerase: KJS93_15040.
- 2-Dehydro-3-deoxy-L-rhamnonate <=> 2,4-Diketo-3-deoxy-L-fuconate. 2-Dehydro-3-deoxy-L-rhamnonate + NAD+ <=> 2,4-Diketo-3-deoxy-L-fuconate + NADH + H+ (R11339, EC 1.1.1.401). Catalysed by 2-dehydro-3-deoxy-L-rhamnonate dehydrogenase (NAD+): KJS93_09855, KJS93_18560.
- Deoxycytidine <=> Deoxyuridine. Deoxycytidine + H2O <=> Deoxyuridine + Ammonia (R02485, EC 3.5.4.5). Catalysed by cytidine deaminase: KJS93_06040.
- Deoxyuridine <=> dUMP. ATP + Deoxyuridine <=> ADP + dUMP (R02099, EC 2.7.1.21). Catalysed by thymidine kinase: KJS93_10835.
- Deoxyuridine <=> dUMP. dUMP + H2O <=> Deoxyuridine + Orthophosphate (R02102, EC 3.1.3.5). Catalysed by 5'-nucleotidase: KJS93_21680; 5'/3'-nucleotidase: surE.
- Deoxyuridine <=> Uracil. Deoxyuridine + Orthophosphate <=> Uracil + 2-Deoxy-D-ribose 1-phosphate (R02484, EC 2.4.2.3, 2.4.2.1). Catalysed by uridine phosphorylase: KJS93_05360; purine-nucleoside phosphorylase: KJS93_04295.
- (R)-S-Lactoylglutathione <=> Methylglyoxal. (R)-S-Lactoylglutathione <=> Glutathione + Methylglyoxal (R02530, EC 4.4.1.5). Catalysed by lactoylglutathione lyase: KJS93_07910, KJS93_14705, KJS93_14750.
- beta-D-Fructose 6-phosphate <=> alpha-D-Glucose 6-phosphate. alpha-D-Glucose 6-phosphate <=> beta-D-Fructose 6-phosphate (R02740, EC 5.3.1.9). Catalysed by glucose-6-phosphate isomerase: pgi.
- 2-Deoxy-D-ribose 5-phosphate <=> D-Glyceraldehyde 3-phosphate. 2-Deoxy-D-ribose 5-phosphate <=> D-Glyceraldehyde 3-phosphate + Acetaldehyde (R01066, EC 4.1.2.4). Catalysed by deoxyribose-phosphate aldolase: deoC (KJS93_00680).
- 2-Deoxy-D-ribose 5-phosphate <=> Deoxyribose. 2-Deoxy-D-ribose 5-phosphate + ADP <=> Deoxyribose + ATP (R02750, EC 2.7.1.15). Catalysed by ribokinase: rbsK.
- 3-Oxoacyl-[acyl-carrier protein] <=> (3R)-3-Hydroxyacyl-[acyl-carrier protein]. (3R)-3-Hydroxyacyl-[acyl-carrier protein] + NADP+ <=> 3-Oxoacyl-[acyl-carrier protein] + NADPH + H+ (R02767, EC 1.1.1.100). Catalysed by 3-oxoacyl-[acyl-carrier protein] reductase: KJS93_01330, fabG, KJS93_17905, KJS93_20350.
- (3R)-3-Hydroxyacyl-[acyl-carrier protein] <=> trans-2,3-Dehydroacyl-[acyl-carrier protein]. (3R)-3-Hydroxyacyl-[acyl-carrier protein] <=> trans-2,3-Dehydroacyl-[acyl-carrier protein] + H2O (R10208, EC 4.2.1.59). Catalysed by 3-hydroxyacyl-[acyl-carrier-protein] dehydratase: KJS93_15365; UDP-3-O-[3-hydroxymyristoyl] N-acetylglucosamine deacetylase / 3-hydroxyacyl-[acyl-carrier-protein] dehydratase: KJS93_20930.
- UDP-N-acetylmuramoyl-L-alanine <=> UDP-N-acetylmuramoyl-L-alanyl-D-glutamate. ATP + UDP-N-acetylmuramoyl-L-alanine + D-Glutamate <=> ADP + Orthophosphate + UDP-N-acetylmuramoyl-L-alanyl-D-glutamate (R02783, EC 6.3.2.9). Catalysed by UDP-N-acetylmuramoylalanine--D-glutamate ligase: murD (KJS93_21310).
- UDP-N-acetylmuramoyl-L-alanyl-gamma-D-glutamyl-L-lysine <=> UDPMurNAc(oyl-L-Ala-D-gamma-Glu-L-Lys-D-Ala-D-Ala). ATP + UDP-N-acetylmuramoyl-L-alanyl-gamma-D-glutamyl-L-lysine + D-Alanyl-D-alanine <=> ADP + Orthophosphate + UDPMurNAc(oyl-L-Ala-D-gamma-Glu-L-Lys-D-Ala-D-Ala) (R04573, EC 6.3.2.10). Catalysed by Alr-MurF fusion protein: KJS93_13425; UDP-N-acetylmuramoyl-tripeptide--D-alanyl-D-alanine ligase: KJS93_13195.
- UDPMurNAc(oyl-L-Ala-D-gamma-Glu-L-Lys-D-Ala-D-Ala) <=> MurAc(oyl-L-Ala-D-gamma-Glu-L-Lys-D-Ala-D-Ala)-diphospho-undecaprenol. UDPMurNAc(oyl-L-Ala-D-gamma-Glu-L-Lys-D-Ala-D-Ala) + di-trans,poly-cis-Undecaprenyl phosphate <=> UMP + MurAc(oyl-L-Ala-D-gamma-Glu-L-Lys-D-Ala-D-Ala)-diphospho-undecaprenol (R05629, EC 2.7.8.13). Catalysed by phospho-N-acetylmuramoyl-pentapeptide-transferase: mraY.
- MurAc(oyl-L-Ala-D-gamma-Glu-L-Lys-D-Ala-D-Ala)-diphospho-undecaprenol <=> Undecaprenyl-diphospho-N-acetylmuramoyl-(N-acetylglucosamine)-L-alanyl-gamma-D-glutamyl-L-lysyl-D-alanyl-D-alanine. MurAc(oyl-L-Ala-D-gamma-Glu-L-Lys-D-Ala-D-Ala)-diphospho-undecaprenol + UDP-N-acetyl-alpha-D-glucosamine <=> Undecaprenyl-diphospho-N-acetylmuramoyl-(N-acetylglucosamine)-L-alanyl-gamma-D-glutamyl-L-lysyl-D-alanyl-D-alanine + UDP (R05662, EC 2.4.1.227). Catalysed by UDP-N-acetylglucosamine--N-acetylmuramyl-(pentapeptide) pyrophosphoryl-undecaprenol N-acetylglucosamine transferase: murG.
- XTP <=> Xanthosine 5'-phosphate. XTP + H2O <=> Xanthosine 5'-phosphate + Diphosphate (R02720, EC 3.6.1.66). Catalysed by XTP/dITP diphosphohydrolase: rdgB.
- 5-Hydroxyindoleacetaldehyde <=> Serotonin. Serotonin + H2O + Oxygen <=> 5-Hydroxyindoleacetaldehyde + Ammonia + Hydrogen peroxide (R02908, EC 1.4.3.4). Catalysed by monoamine oxidase: KJS93_09865.
- Pantetheine <=> Pantetheine 4'-phosphate. ATP + Pantetheine <=> ADP + Pantetheine 4'-phosphate (R02971, EC 2.7.1.33). Catalysed by type III pantothenate kinase: KJS93_15325.
- UDP-N-acetylmuramoyl-L-alanine <=> UDP-N-acetylmuramate. ATP + UDP-N-acetylmuramate + L-Alanine <=> ADP + Orthophosphate + UDP-N-acetylmuramoyl-L-alanine (R03193, EC 6.3.2.8). Catalysed by UDP-N-acetylmuramate--alanine ligase: KJS93_06750, murC (KJS93_21325).
- 4-Trimethylammoniobutanal <=> 4-Trimethylammoniobutanoate. 4-Trimethylammoniobutanal + NAD+ + H2O <=> 4-Trimethylammoniobutanoate + NADH + H+ (R03283, EC 1.2.1.3). Catalysed by aldehyde dehydrogenase (NAD+): KJS93_19515.
- 3-Carboxy-cis,cis-muconate <=> 3,4-Dihydroxybenzoate. 3,4-Dihydroxybenzoate + Oxygen <=> 3-Carboxy-cis,cis-muconate (R01631, EC 1.13.11.3). Catalysed by protocatechuate 3,4-dioxygenase, beta subunit: KJS93_11740.
- 3'-AMP <=> Adenosine. 3'-AMP + H2O <=> Adenosine + Orthophosphate (R01562, EC 3.1.3.6). Catalysed by 5'/3'-nucleotidase: surE.
- 3'-UMP <=> Uridine. 3'-UMP + H2O <=> Uridine + Orthophosphate (R01877, EC 3.1.3.6). Catalysed by 5'/3'-nucleotidase: surE.
- Carbamate <=> Carbamoyl phosphate. ATP + Carbamate <=> ADP + Carbamoyl phosphate (R01395, EC 6.3.5.5). Catalysed by carbamoyl-phosphate synthase large subunit: carB; carbamoyl-phosphate synthase small subunit: carA.
- D-Allose 6-phosphate <=> D-Allulose 6-phosphate (R09030, EC 5.3.1.6). Catalysed by ribose 5-phosphate isomerase B: rpiB.
- L-Selenocysteine <=> L-Alanine + Hydrogen selenide. L-Selenocysteine + Reduced acceptor <=> Hydrogen selenide + L-Alanine + Acceptor (R03599, EC 4.4.1.16). Catalysed by cysteine desulfurase / selenocysteine lyase: KJS93_01380.
- Hydrogen selenide <=> Selenophosphoric acid. ATP + Hydrogen selenide + H2O <=> AMP + Selenophosphoric acid + Orthophosphate (R03595, EC 2.7.9.3). Catalysed by selenide, water dikinase: selD (KJS93_17250).
- Selenophosphoric acid <=> L-Selenocysteinyl-tRNA(Sec). L-Seryl-tRNA(Sec) + Selenophosphoric acid <=> L-Selenocysteinyl-tRNA(Sec) + Orthophosphate (R08219, EC 2.9.1.1). Catalysed by L-seryl-tRNA(Ser) seleniumtransferase: KJS93_11580, KJS93_11590, KJS93_11610.
- Glutaminyl-tRNA <=> L-Glutamine. ATP + L-Glutamine + tRNA(Gln) <=> AMP + Diphosphate + Glutaminyl-tRNA (R03652, EC 6.1.1.18). Catalysed by glutaminyl-tRNA synthetase: KJS93_09060.
- Aminoacetone <=> Methylglyoxal. Aminoacetone + H2O + Oxygen <=> Methylglyoxal + Ammonia + Hydrogen peroxide (R02529, EC 1.4.3.4). Catalysed by monoamine oxidase: KJS93_09865.
- Phylloquinone <=> Phylloquinol. Phylloquinone + NADH + H+ <=> Phylloquinol + NAD+ (R03816, EC 1.6.5.2). Catalysed by NAD(P)H dehydrogenase (quinone): KJS93_18410.
- Glutaminyl-tRNA <=> L-Glutamyl-tRNA(Gln). Glutaminyl-tRNA + L-Glutamate + Orthophosphate + ADP <=> L-Glutamyl-tRNA(Gln) + L-Glutamine + ATP + H2O (R03905, EC 6.3.5.7). Catalysed by aspartyl-tRNA(Asn)/glutamyl-tRNA(Gln) amidotransferase subunit A: gatA (KJS93_21050); aspartyl-tRNA(Asn)/glutamyl-tRNA(Gln) amidotransferase subunit B: gatB (KJS93_14100); aspartyl-tRNA(Asn)/glutamyl-tRNA(Gln) amidotransferase subunit C: gatC (KJS93_11205).
- 3'-CMP <=> Cytidine. 3'-CMP + H2O <=> Cytidine + Orthophosphate (R02370, EC 3.1.3.6). Catalysed by 5'/3'-nucleotidase: surE.
- 2-Aminoethylphosphonate <=> Phosphonoacetaldehyde. 2-Aminoethylphosphonate + Pyruvate <=> Phosphonoacetaldehyde + L-Alanine (R04152, EC 2.6.1.37). Catalysed by 2-aminoethylphosphonate-pyruvate transaminase: KJS93_18195.
- Globoside <=> alpha-D-Galactosyl-(1->4)-beta-D-galactosyl-(1->4)-beta-D-glucosyl-(1<->1)-ceramide. alpha-D-Galactosyl-(1->4)-beta-D-galactosyl-(1->4)-beta-D-glucosyl-(1<->1)-ceramide + N-Acetyl-D-galactosamine <=> Globoside + H2O (R04184, EC 3.2.1.52). Catalysed by hexosaminidase: KJS93_05280, KJS93_05450, KJS93_07380, KJS93_09775, KJS93_12290, KJS93_18135, KJS93_18375, KJS93_18750.
- alpha-D-Galactosyl-(1->4)-beta-D-galactosyl-(1->4)-beta-D-glucosyl-(1<->1)-ceramide <=> Lactosylceramide. alpha-D-Galactosyl-(1->4)-beta-D-galactosyl-(1->4)-beta-D-glucosyl-(1<->1)-ceramide + H2O <=> D-Galactose + Lactosylceramide (R03618, EC 3.2.1.22). Catalysed by alpha-galactosidase: KJS93_11550, KJS93_17895.
- O-1-Alk-1-enyl-2-acyl-sn-glycero-3-phosphoethanolamine <=> 1-Alkenyl-2-acylglycerol. O-1-Alk-1-enyl-2-acyl-sn-glycero-3-phosphoethanolamine + H2O <=> 1-Alkenyl-2-acylglycerol + Ethanolamine phosphate (R07381, EC 3.1.4.3). Catalysed by phospholipase C: KJS93_00110.
- N-Acetyl-D-galactosaminyl-(N-acetylneuraminyl)-D-galactosyl-D-glucosylceramide <=> GM3. N-Acetyl-D-galactosaminyl-(N-acetylneuraminyl)-D-galactosyl-D-glucosylceramide + H2O <=> GM3 + N-Acetyl-D-galactosamine (R04586, EC 3.2.1.52). Catalysed by hexosaminidase: KJS93_05280, KJS93_05450, KJS93_07380, KJS93_09775, KJS93_12290, KJS93_18135, KJS93_18375, KJS93_18750.
- GM3 <=> Lactosylceramide. Lactosylceramide + N-Acetylneuraminate <=> GM3 + H2O (R03491, EC 3.2.1.18). Catalysed by sialidase-1: KJS93_18400.
- 5-Hydroxyindoleacetaldehyde <=> 5-Hydroxyindoleacetate. 5-Hydroxyindoleacetaldehyde + NAD+ + H2O <=> 5-Hydroxyindoleacetate + H+ + NADH (R04903, EC 1.2.1.3). Catalysed by aldehyde dehydrogenase (NAD+): KJS93_19515.
- 5-Hydroxykynurenamine <=> 4,6-Dihydroxyquinoline. 5-Hydroxykynurenamine + H2O + Oxygen <=> 4,6-Dihydroxyquinoline + Ammonia + Hydrogen peroxide + H2O (R04908, EC 1.4.3.4). Catalysed by monoamine oxidase: KJS93_09865.
- 5-Hydroxykynurenamine <=> 5-Hydroxykynurenine. 5-Hydroxykynurenamine + CO2 <=> 5-Hydroxykynurenine (R04909, EC 4.1.1.28). Catalysed by aromatic-L-amino-acid/L-tryptophan decarboxylase: KJS93_12360.
- L-Selenocystathionine <=> Selenohomocysteine. L-Selenocystathionine + H2O <=> Selenohomocysteine + Ammonia + Pyruvate (R04941, EC 4.4.1.13). Catalysed by cysteine-S-conjugate beta-lyase: KJS93_00480, KJS93_17345.
- Selenohomocysteine <=> L-Selenomethionine. Selenohomocysteine + 5-Methyltetrahydropteroyltri-L-glutamate <=> L-Selenomethionine + Tetrahydropteroyltri-L-glutamate (R09365, EC 2.1.1.13). Catalysed by 5-methyltetrahydrofolate--homocysteine methyltransferase: metH.
- L-Selenomethionine <=> Methaneselenol. L-Selenomethionine + H2O <=> Methaneselenol + Ammonia + 2-Oxobutanoate (R04770, EC 4.4.1.11). Catalysed by methionine-gamma-lyase: KJS93_01605.
- L-Selenomethionine <=> Selenomethionyl-tRNA(Met). ATP + L-Selenomethionine + tRNA(Met) <=> AMP + Diphosphate + Selenomethionyl-tRNA(Met) (R04773, EC 6.1.1.10). Catalysed by methionyl-tRNA synthetase: metG (KJS93_21390).
- GA2 <=> Lactosylceramide. GA2 + H2O <=> Lactosylceramide + N-Acetyl-D-galactosamine (R03492, EC 3.2.1.52). Catalysed by hexosaminidase: KJS93_05280, KJS93_05450, KJS93_07380, KJS93_09775, KJS93_12290, KJS93_18135, KJS93_18375, KJS93_18750.
- Guanosine 3'-phosphate <=> Guanosine. Guanosine 3'-phosphate + H2O <=> Guanosine + Orthophosphate (R02148, EC 3.1.3.6). Catalysed by 5'/3'-nucleotidase: surE.
- Ethanol <=> Acetaldehyde. Ethanol + 2 Ferricytochrome c <=> 2 Ferrocytochrome c + Acetaldehyde + 2 H+ (R05198, EC 1.1.2.8). Catalysed by alcohol dehydrogenase (cytochrome c): KJS93_12415.
- trans-3-Chloroacrylic acid <=> trans-3-Chloroallyl aldehyde. trans-3-Chloroallyl aldehyde + H2O <=> trans-3-Chloroacrylic acid + 2 H+ (R05237, EC 1.2.1.3). Catalysed by aldehyde dehydrogenase (NAD+): KJS93_19515.
- trans-3-Chloroallyl aldehyde <=> trans-3-Chloro-2-propene-1-ol. trans-3-Chloro-2-propene-1-ol + NAD+ <=> trans-3-Chloroallyl aldehyde + NADH + H+ (R05233, EC 1.1.1.1). Catalysed by alcohol dehydrogenase: KJS93_14680.
- cis-3-Chloroacrylic acid <=> cis-3-Chloroallyl aldehyde. cis-3-Chloroallyl aldehyde + H2O <=> cis-3-Chloroacrylic acid + 2 H+ (R05238, EC 1.2.1.3). Catalysed by aldehyde dehydrogenase (NAD+): KJS93_19515.
- cis-3-Chloroallyl aldehyde <=> cis-3-Chloro-2-propene-1-ol. cis-3-Chloro-2-propene-1-ol + NAD+ <=> cis-3-Chloroallyl aldehyde + NADH + H+ (R05234, EC 1.1.1.1). Catalysed by alcohol dehydrogenase: KJS93_14680.
- Chloroacetic acid <=> Chloroacetaldehyde. Chloroacetaldehyde + NAD+ + H2O <=> Chloroacetic acid + NADH + H+ (R05286, EC 1.2.1.3). Catalysed by aldehyde dehydrogenase (NAD+): KJS93_19515.
- Chloroacetaldehyde <=> 2-Chloroethanol. 2-Chloroethanol + 2 Ferricytochrome c <=> Chloroacetaldehyde + 2 Ferrocytochrome c + 2 H+ (R05285, EC 1.1.2.8). Catalysed by alcohol dehydrogenase (cytochrome c): KJS93_12415.
- Chloroacetic acid <=> Glycolate. Chloroacetic acid + H2O <=> Glycolate + Hydrochloric acid (R05287, EC 3.8.1.2). Catalysed by 2-haloacid dehalogenase: KJS93_10125.
- cis-2-Chloro-4-carboxymethylenebut-2-en-1,4-olide <=> 2-Chloromaleylacetate. cis-2-Chloro-4-carboxymethylenebut-2-en-1,4-olide + H2O <=> 2-Chloromaleylacetate (R05511, EC 3.1.1.45). Catalysed by carboxymethylenebutenolidase: KJS93_09530, KJS93_09655.
- L-Allothreonine <=> Glycine. L-Allothreonine <=> Glycine + Acetaldehyde (R06171, EC 4.1.2.48). Catalysed by threonine aldolase: ltaE.
- (6Z,9Z,12Z)-Octadecatrienoic acid <=> Linoleate. Linoleate + 2 Reduced ferredoxin + Oxygen + 2 H+ <=> (6Z,9Z,12Z)-Octadecatrienoic acid + 2 Oxidized ferredoxin + 2 H2O (R07063, EC 1.14.19.46). Catalysed by sn-1 linoleoyl-lipid 6-desaturase: KJS93_09095, KJS93_09225, KJS93_12245, KJS93_12775, KJS93_13655.
- 4-Fluoromuconolactone <=> 2-Maleylacetate. 4-Fluoromuconolactone + H2O <=> 2-Maleylacetate + Hydrofluoric acid (R08121, EC 3.1.1.45). Catalysed by carboxymethylenebutenolidase: KJS93_09530, KJS93_09655.
- Chlorophyll b <=> Chlorophyllide b. Chlorophyllide b + Phytyl diphosphate <=> Chlorophyll b + Diphosphate (R09067, EC 2.5.1.62). Catalysed by chlorophyll/bacteriochlorophyll a synthase: KJS93_21160.
- 1D-chiro-Inositol <=> 1-Keto-D-chiro-inositol. 1D-chiro-Inositol + NAD+ <=> 1-Keto-D-chiro-inositol + NADH + H+ (R09951, EC 1.1.1.369). Catalysed by myo-inositol 2-dehydrogenase / D-chiro-inositol 1-dehydrogenase: iolG.
- Linamarin <=> Acetone cyanohydrin. Linamarin + H2O <=> Acetone cyanohydrin + beta-D-Glucose (R10040, EC 3.2.1.21). Catalysed by beta-glucosidase: KJS93_03870; beta-glucosidase: KJS93_04450, KJS93_12665.
- (2-Amino-1-hydroxyethyl)phosphonate <=> Glycine. (2-Amino-1-hydroxyethyl)phosphonate + Oxygen <=> Glycine + Orthophosphate (R10722, EC 1.13.11.78). Catalysed by 2-amino-1-hydroxyethylphosphonate dioxygenase (glycine-forming): KJS93_18225.
- (S)-2-Aminobutanoate <=> 2-Oxobutanoate. (S)-2-Aminobutanoate + 2-Oxoglutarate <=> 2-Oxobutanoate + L-Glutamate (R10991, EC 2.6.1.42). Catalysed by branched-chain amino acid aminotransferase: KJS93_01565, KJS93_09465, KJS93_10500.
- H. pylori KDO2-lipid IVA <=> Stearoyl-KDO2-lipid IVA. Octadecanoyl-[acyl-carrier protein] + H. pylori KDO2-lipid IVA <=> Stearoyl-KDO2-lipid IVA + Acyl-carrier protein (R12193, EC 2.3.1.-). Catalysed by Kdo2-lipid IVA lauroyltransferase/acyltransferase: KJS93_19815.
- Acyl-[acyl-carrier protein] <=> Acyl phosphate. Acyl-[acyl-carrier protein] + Orthophosphate <=> Acyl phosphate + Acyl-carrier protein (R12240, EC 2.3.1.274). Catalysed by phosphate acyltransferase: plsX (KJS93_07560).
- Daidzin <=> Daidzein. Daidzin + H2O <=> Daidzein + beta-D-Glucose (R13051, EC 3.2.1.21). Catalysed by beta-glucosidase: KJS93_03870; beta-glucosidase: KJS93_04450, KJS93_12665.
- beta-L-Fucopyranose <=> L-Fucono-1,5-lactone. beta-L-Fucopyranose + NADP+ <=> L-Fucono-1,5-lactone + NADPH + H+ (R13105, EC 1.1.1.435). Catalysed by L-fucose dehydrogenase: KJS93_07865.
- Acyl-[acyl-carrier protein] + Malonyl-[acyl-carrier protein] <=> 3-Oxoacyl-[acyl-carrier protein] + CO2 + Acyl-carrier protein (R02768, EC 2.3.1.179, 2.3.1.41). Catalysed by 3-oxoacyl-[acyl-carrier-protein] synthase I: KJS93_10640, KJS93_15390, KJS93_15415, KJS93_15445; 3-oxoacyl-[acyl-carrier-protein] synthase II: fabF.

[Other genes on the map]
- KJS93_12115: c-type cytochrome [K00406]
- KJS93_12410: c-type cytochrome [K00406]
- KJS93_08785: acyl-CoA desaturase [K00507; EC 1.14.19.1]
- atpB (KJS93_20670): F0F1 ATP synthase subunit A [K02108]
- atpF (KJS93_20680): F0F1 ATP synthase subunit B [K02109]
- atpE (KJS93_20675): ATP synthase F0 subunit C [K02110]
- atpA (KJS93_20690): F0F1 ATP synthase subunit alpha [K02111; EC 7.1.2.2, 7.2.2.1]
- atpD (KJS93_21255): F0F1 ATP synthase subunit beta [K02112; EC 7.1.2.2, 7.2.2.1]
- atpH (KJS93_20685): ATP synthase F1 subunit delta [K02113]
- atpC (KJS93_21260): ATP synthase F1 subunit epsilon [K02114]
- atpG (KJS93_00720): ATP synthase F1 subunit gamma [K02115]
- KJS93_15985: cbb3-type cytochrome c oxidase subunit I [K02274; EC 7.1.1.9]
- KJS93_15990: cytochrome c oxidase subunit II [K02275; EC 7.1.1.9]
- KJS93_15970: cytochrome c oxidase subunit 3 [K02276; EC 7.1.1.9]
- KJS93_15975: cytochrome c oxidase subunit 3 [K02276; EC 7.1.1.9]
- KJS93_15965: cytochrome C oxidase subunit IV family protein [K02277; EC 7.1.1.9]
- nagB (KJS93_05445): glucosamine-6-phosphate deaminase [K02564; EC 3.5.99.6]
- KJS93_21450: glucosamine-6-phosphate deaminase [K02564; EC 3.5.99.6]
- KJS93_04430: glycosyltransferase family 9 protein [K02843; EC 2.4.99.24]
- KJS93_21295: transpeptidase family protein [K03587; EC 3.4.16.4]
- mtgA (KJS93_16335): monofunctional biosynthetic peptidoglycan transglycosylase [K03814; EC 2.4.99.28]
- KJS93_06495: NAD(P)/FAD-dependent oxidoreductase [K03885; EC 1.6.5.9]
- KJS93_04010: penicillin-binding protein [K05366; EC 2.4.99.28, 3.4.16.4]
- pbpC (KJS93_18300): penicillin-binding protein 1C [K05367; EC 2.4.99.28]
- mrdA (KJS93_20580): penicillin-binding protein 2 [K05515; EC 3.4.16.4]
- dacB (KJS93_19625): D-alanyl-D-alanine carboxypeptidase/D-alanyl-D-alanine-endopeptidase [K07259; EC 3.4.16.4, 3.4.21.-]
- KJS93_09420: c-type cytochrome [K08738]
- KJS93_09815: c-type cytochrome [K08738]
- ccoN (KJS93_12105): cytochrome-c oxidase, cbb3-type subunit I [K15862; EC 7.1.1.9]
- KJS93_02865: VCBS repeat-containing protein [K21162]
- KJS93_02965: VCBS repeat-containing protein [K21162]
- KJS93_14525: VCBS repeat-containing protein [K21162]
- KJS93_15130: VCBS repeat-containing protein [K21162]
- KJS93_15135: VCBS repeat-containing protein [K21162]
- KJS93_15840: CRTAC1 family protein [K21162]
- KJS93_15850: VCBS repeat-containing protein [K21162]
- KJS93_20830: VCBS repeat-containing protein [K21162]
- KJS93_07275: glucose 1-dehydrogenase [K22969; EC 1.1.1.47]

The pathway described above: Metabolic pathways - Flavihumibacter fluvii
KEGG pathway flc01100

[Modules complete in this genome]
- Lysine biosynthesis, DAP aminotransferase pathway, aspartate => lysine (M00527)
- Valine/isoleucine biosynthesis, pyruvate => valine / 2-oxobutanoate => isoleucine (M00019)
- Cysteine biosynthesis, serine => cysteine (M00021)
- Tryptophan biosynthesis, chorismate => tryptophan (M00023)
- C10-C20 isoprenoid biosynthesis, bacteria (M00364)
- Histidine biosynthesis, PRPP => histidine (M00026)
- Methionine degradation (M00035)
- De novo purine biosynthesis, PRPP + glutamine => IMP (M00048)
- Adenine ribonucleotide biosynthesis, IMP => ADP,ATP (M00049)
- Guanine ribonucleotide biosynthesis, IMP => GDP,GTP (M00050)
- Pyrimidine ribonucleotide biosynthesis, UMP => UDP/UTP,CDP/CTP (M00052)
- Deoxyribonucleotide biosynthesis, ADP/GDP/CDP/UDP => dATP/dGTP/dCTP/dUTP (M00053)
- beta-Oxidation, acyl-CoA synthesis (M00086)
- CMP-KDO biosynthesis, ribulose-5P => CMP-KDO (M00063)
- ADP-LDmanHep biosynthesis, sedoheptulose-7P => ADP-LDmanHep (M00064)
- Histidine degradation, histidine => N-formiminoglutamate => glutamate (M00045)
- NADH:quinone oxidoreductase, prokaryotes (M00144)
- Citrate cycle, first carbon oxidation, oxaloacetate => 2-oxoglutarate (M00010)
- Citrate cycle, second carbon oxidation, 2-oxoglutarate => oxaloacetate (M00011)
- Glycolysis, core module involving three-carbon compounds (M00002)
- Gluconeogenesis, oxaloacetate => fructose-6P (M00003)
- Pentose phosphate pathway (Pentose phosphate cycle) (M00004)
- PRPP biosynthesis, ribose-5P => PRPP (M00005)
- Pentose phosphate pathway, oxidative phase, glucose-6P => ribulose-5P (M00006)
- Glycolysis (Embden-Meyerhof pathway), glucose => pyruvate (M00001)
- NAD biosynthesis, aspartate => quinolinate => NAD (M00115)
- Pentose phosphate pathway, non-oxidative phase, fructose-6P => ribose-5P (M00007)
- Citrate cycle (TCA cycle, Krebs cycle) (M00009)
- Proline biosynthesis, glutamate => proline (M00015)
- Threonine biosynthesis, aspartate => homoserine => threonine (M00018)
- Coenzyme A biosynthesis, pantothenate => CoA (M00120)
- Heme biosynthesis, plants and bacteria, glutamate => heme (M00121)
- Biotin biosynthesis, pimeloyl-ACP/CoA => biotin (M00123)
- C5 isoprenoid biosynthesis, non-mevalonate pathway (M00096)
- Isoleucine biosynthesis, pyruvate => 2-oxobutanoate (M00535)
- Cytochrome c oxidase, prokaryotes (M00155)
- Betaine biosynthesis, choline => betaine (M00555)
- Glycine cleavage system (M00621)
- Isoleucine biosynthesis, threonine => 2-oxobutanoate => isoleucine (M00570)
- Galacturonate degradation, bacteria, galacturonate => pyruvate + glyceraldehyde-3P (M00631)
- F-type ATPase, prokaryotes and chloroplasts (M00157)
- Leucine biosynthesis, 2-oxoisovalerate => 2-oxoisocaproate (M00432)
- Fatty acid biosynthesis, initiation (M00082)
- Fatty acid biosynthesis, elongation (M00083)
- CAM (Crassulacean acid metabolism), dark (M00168)
- Pyruvate oxidation, pyruvate => acetyl-CoA (M00307)
- Phosphatidylethanolamine (PE) biosynthesis, PA => PS => PE (M00093)
- dTDP-L-Rha biosynthesis, Glc-1P => dTDP-L-Rha (M00793)
- Glycogen biosynthesis, glucose-1P => glycogen/starch (M00854)
- Lipoic acid biosynthesis, plants and bacteria, octanoyl-ACP => dihydrolipoyl-E2/H (M00881)
- Proline degradation, proline => glutamate (M00970)
- Proline metabolism (M00972)
- Menaquinone biosynthesis, futalosine pathway (M00930)
- GDP-L-Fuc biosynthesis, GDP-Man => GDP-L-Fuc (M01016)
- Zeaxanthin biosynthesis, lycopene => beta-carotene => zeaxanthin (M01045)
- GDP-Man biosynthesis, Fru-6P => GDP-Man (M01000)
